# Pentose phosphate pathway - Campylobacter jejuni 32488
KEGG pathway cjz00030
Organism: Campylobacter jejuni 32488 (Prokaryotes > Bacteria > Campylobacterota > Campylobacter)
Genes are placed on KEGG's reference pathway by orthology. The organism may not use every step.
Class: Metabolism > Carbohydrate metabolism

Pentose phosphate pathway, non-oxidative phase, fructose-6P => ribose-5P (module M00007, complete in this genome)
1) D-Fructose 6-phosphate + D-Glyceraldehyde 3-phosphate <=> D-Erythrose 4-phosphate + D-Xylulose 5-phosphate (R01067, EC 2.2.1.1). Catalysed by transketolase: M635_03915.
2) D-Erythrose 4-phosphate + D-Fructose 6-phosphate <=> Sedoheptulose 7-phosphate + D-Glyceraldehyde 3-phosphate. Sedoheptulose 7-phosphate + D-Glyceraldehyde 3-phosphate <=> D-Erythrose 4-phosphate + D-Fructose 6-phosphate (R08575, EC 2.2.1.2). Catalysed by transaldolase: M635_05680.
3) Sedoheptulose 7-phosphate + D-Glyceraldehyde 3-phosphate <=> D-Ribose 5-phosphate + D-Xylulose 5-phosphate (R01641, EC 2.2.1.1). Catalysed by transketolase: M635_03915.
4) D-Xylulose 5-phosphate <=> D-Ribulose 5-phosphate. D-Ribulose 5-phosphate <=> D-Xylulose 5-phosphate (R01529, EC 5.1.3.1). Catalysed by ribulose-phosphate 3-epimerase: M635_06590.
5) D-Ribulose 5-phosphate <=> D-Ribose 5-phosphate. D-Ribose 5-phosphate <=> D-Ribulose 5-phosphate (R01056, EC 5.3.1.6). Catalysed by ribose 5-phosphate isomerase B: M635_00085.

Pentose phosphate pathway (Pentose phosphate cycle) (module M00004, partly present)
1) beta-D-Glucose 6-phosphate => D-Glucono-1,5-lactone 6-phosphate. Reaction R02736 or R10907. No gene is listed for this step.
2) D-Glucono-1,5-lactone 6-phosphate => 6-Phospho-D-gluconate. Reaction R02035. No gene is listed for this step.
3) 6-Phospho-D-gluconate => D-Ribulose 5-phosphate. Reaction R01528 or R10221. No gene is listed for this step.
4) D-Ribulose 5-phosphate <=> D-Xylulose 5-phosphate. Reaction R01529 (M635_06590), as in step 4 of module M00007.
5) From the product of step 3: D-Ribulose 5-phosphate <=> D-Ribose 5-phosphate. Reaction R01056 (M635_00085), as in step 5 of module M00007.
6) D-Ribose 5-phosphate + D-Xylulose 5-phosphate <=> Sedoheptulose 7-phosphate + D-Glyceraldehyde 3-phosphate. Reaction R01641 (M635_03915), as in step 3 of module M00007.
7) Sedoheptulose 7-phosphate + D-Glyceraldehyde 3-phosphate <=> D-Erythrose 4-phosphate + D-Fructose 6-phosphate. Reaction R08575 (M635_05680), as in step 2 of module M00007.
8) D-Erythrose 4-phosphate + D-Xylulose 5-phosphate <=> D-Fructose 6-phosphate + D-Glyceraldehyde 3-phosphate. Reaction R01067 (M635_03915), as in step 1 of module M00007.
9) D-Fructose 6-phosphate <=> alpha-D-Glucose 6-phosphate. alpha-D-Glucose 6-phosphate <=> D-Fructose 6-phosphate (R13199, EC 5.3.1.9). Catalysed by glucose-6-phosphate isomerase: M635_03340.
10) alpha-D-Glucose 6-phosphate <=> beta-D-Glucose 6-phosphate (R02739, EC 5.3.1.9). Catalysed by glucose-6-phosphate isomerase: M635_03340.

Further reactions
D-Fructose 1,6-bisphosphate <=> D-Glyceraldehyde 3-phosphate. D-Fructose 1,6-bisphosphate <=> Glycerone phosphate + D-Glyceraldehyde 3-phosphate (R01068, EC 4.1.2.13). Catalysed by fructose-bisphosphate aldolase, class II: M635_07350.
D-Ribose 5-phosphate <=> 5-Phospho-alpha-D-ribose 1-diphosphate. ATP + D-Ribose 5-phosphate <=> AMP + 5-Phospho-alpha-D-ribose 1-diphosphate (R01049, EC 2.7.6.1). Catalysed by ribose-phosphate pyrophosphokinase: M635_00050.
D-Fructose 1,6-bisphosphate => D-Fructose 6-phosphate. D-Fructose 1,6-bisphosphate + H2O <=> D-Fructose 6-phosphate + Orthophosphate (R00762, EC 3.1.3.11). Catalysed by fructose-1,6-bisphosphatase I: M635_08485.
alpha-D-Glucose 6-phosphate <=> beta-D-Fructose 6-phosphate (R02740, EC 5.3.1.9). Catalysed by glucose-6-phosphate isomerase: M635_03340.
D-Gluconic acid => 2-Keto-D-gluconic acid. D-Gluconic acid + FAD <=> 2-Keto-D-gluconic acid + FADH2 (R01741, EC 1.1.99.3). Catalysed by gluconate 2-dehydrogenase alpha chain: M635_06385; gluconate 2-dehydrogenase gamma chain: M635_06380.
alpha-D-Ribose 1-phosphate <=> D-Ribose 5-phosphate (R01057, EC 5.4.2.2). Catalysed by phosphomannomutase / phosphoglucomutase: M635_02710.

Modules complete in this genome
PRPP biosynthesis, ribose-5P => PRPP (M00005)
Pentose phosphate pathway, non-oxidative phase, fructose-6P => ribose-5P (M00007)
